Pathway: Microbial metabolism in diverse environments - Stratiformator vulcanicus (part 1 of 2)
KEGG pathway svp01120
Organism: Stratiformator vulcanicus (Prokaryotes > Bacteria > Planctomycetota > Stratiformator)
Genes are placed on KEGG's reference pathway by orthology. The organism may not use every step.
Only part of this genome's gene assignments is listed here.
Class: Pathway map

Pentose phosphate pathway, oxidative phase, glucose-6P => ribulose-5P (module M00006, complete in this genome)
Step 1: beta-D-Glucose 6-phosphate <=> D-Glucono-1,5-lactone 6-phosphate. beta-D-Glucose 6-phosphate + NADP+ <=> D-Glucono-1,5-lactone 6-phosphate + NADPH + H+ (R02736, EC 1.1.1.363, 1.1.1.49). Catalysed by glucose-6-phosphate 1-dehydrogenase: zwf (Pan189_00120). Alternatively: beta-D-Glucose 6-phosphate + NAD+ <=> D-Glucono-1,5-lactone 6-phosphate + NADH + H+ (R10907, EC 1.1.1.363). Catalysed by glucose-6-phosphate 1-dehydrogenase: zwf.
Step 2: D-Glucono-1,5-lactone 6-phosphate <=> 6-Phospho-D-gluconate. D-Glucono-1,5-lactone 6-phosphate + H2O <=> 6-Phospho-D-gluconate (R02035, EC 3.1.1.31). Catalysed by 6-phosphogluconolactonase: pgl (Pan189_07090).
Step 3: 6-Phospho-D-gluconate <=> D-Ribulose 5-phosphate. 6-Phospho-D-gluconate + NADP+ <=> D-Ribulose 5-phosphate + CO2 + NADPH + H+ (R01528, EC 1.1.1.44). Catalysed by 6-phosphogluconate dehydrogenase: gndA (Pan189_32530). Alternatively: 6-Phospho-D-gluconate + NAD+ <=> D-Ribulose 5-phosphate + CO2 + NADH + H+ (R10221, EC 1.1.1.343). Catalysed by 6-phosphogluconate dehydrogenase: gndA.

Formaldehyde assimilation, ribulose monophosphate pathway (module M00345, complete in this genome)
Step 1: D-Ribulose 5-phosphate + Formaldehyde <=> D-arabino-Hex-3-ulose 6-phosphate (R05338, EC 4.1.2.43). Catalysed by 3-hexulose-6-phosphate synthase / 6-phospho-3-hexuloisomerase: hxlA (Pan189_33000).
Step 2: D-arabino-Hex-3-ulose 6-phosphate <=> D-Fructose 6-phosphate (R05339, EC 5.3.1.27). Catalysed by 3-hexulose-6-phosphate synthase / 6-phospho-3-hexuloisomerase: hxlA.
Step 3: D-Fructose 6-phosphate <=> D-Fructose 1,6-bisphosphate. ATP + D-Fructose 6-phosphate <=> ADP + D-Fructose 1,6-bisphosphate (R00756, EC 2.7.1.11). Catalysed by ATP-dependent phosphofructokinase / diphosphate-dependent phosphofructokinase: pfkA (Pan189_16630), pfkA1 (Pan189_24000), pfp (Pan189_39430).
Step 4: D-Fructose 1,6-bisphosphate <=> D-Glyceraldehyde 3-phosphate. D-Fructose 1,6-bisphosphate <=> Glycerone phosphate + D-Glyceraldehyde 3-phosphate (R01068, EC 4.1.2.13). Catalysed by fructose-bisphosphate aldolase, class II: fba (Pan189_29160).

Assimilatory sulfate reduction, sulfate => H2S (module M00176, complete in this genome)
Step 1: Sulfate <=> Adenylyl sulfate. ATP + Sulfate <=> Diphosphate + Adenylyl sulfate (R00529, EC 2.7.7.4). Catalysed by sulfate adenylyltransferase: sat (Pan189_20380).
Step 2: Adenylyl sulfate <=> 3'-Phosphoadenylyl sulfate. ATP + Adenylyl sulfate <=> ADP + 3'-Phosphoadenylyl sulfate (R00509, EC 2.7.1.25). Catalysed by adenylylsulfate kinase: cysC (Pan189_18590).
Step 3: 3'-Phosphoadenylyl sulfate <=> Sulfite. Thioredoxin + 3'-Phosphoadenylyl sulfate <=> Thioredoxin disulfide + Sulfite + Adenosine 3',5'-bisphosphate (R02021, EC 1.8.4.8). Catalysed by phosphoadenosine phosphosulfate reductase: cysH (Pan189_02420).
Step 4: Sulfite <=> Hydrogen sulfide. Hydrogen sulfide + 6 Oxidized ferredoxin + 3 H2O <=> Sulfite + 6 Reduced ferredoxin + 6 H+ (R00859, EC 1.8.7.1). Catalysed by sulfite reductase (ferredoxin): sir (Pan189_21200).

Phosphate acetyltransferase-acetate kinase pathway, acetyl-CoA => acetate (module M00579, complete in this genome)
Step 1: Acetyl-CoA <=> Acetyl phosphate. Acetyl-CoA + Orthophosphate <=> CoA + Acetyl phosphate (R00230, EC 2.3.1.8). Catalysed by phosphate acetyltransferase: pta_2 (Pan189_13470); putative phosphotransacetylase: pduL (Pan189_08500).
Step 2: Acetyl phosphate <=> Acetate. ATP + Acetate <=> ADP + Acetyl phosphate (R00315, EC 2.7.2.1). Catalysed by acetate kinase: ackA_1 (Pan189_08470), ackA_2 (Pan189_13480).

CAM (Crassulacean acid metabolism), dark (module M00168, complete in this genome)
Step 1: Phosphoenolpyruvate + CO2 <=> Oxaloacetate. Orthophosphate + Oxaloacetate <=> H2O + Phosphoenolpyruvate + CO2 (R00345, EC 4.1.1.31). Catalysed by phosphoenolpyruvate carboxylase: ppc (Pan189_14790).
Step 2: Oxaloacetate <=> (S)-Malate. (S)-Malate + NAD+ <=> Oxaloacetate + NADH + H+ (R00342, EC 1.1.1.37). Catalysed by malate dehydrogenase: mdh (Pan189_37540).

Pentose phosphate pathway (Pentose phosphate cycle) (module M00004, partly present)
Step 1: beta-D-Glucose 6-phosphate <=> D-Glucono-1,5-lactone 6-phosphate. Reaction R02736 (zwf), as in step 1 of module M00006. Alternatively: Reaction R10907 (zwf), as in step 1 of module M00006.
Step 2: D-Glucono-1,5-lactone 6-phosphate <=> 6-Phospho-D-gluconate. Reaction R02035 (pgl), as in step 2 of module M00006.
Step 3: 6-Phospho-D-gluconate <=> D-Ribulose 5-phosphate. Reaction R01528 (gndA), as in step 3 of module M00006. Alternatively: Reaction R10221 (gndA), as in step 3 of module M00006.
Step 4: D-Ribulose 5-phosphate <=> D-Xylulose 5-phosphate (R01529, EC 5.1.3.1). Catalysed by ribulose-phosphate 3-epimerase: rpe (Pan189_22080).
Step 5: From the product of step 3: D-Ribulose 5-phosphate <=> D-Ribose 5-phosphate. D-Ribose 5-phosphate <=> D-Ribulose 5-phosphate (R01056, EC 5.3.1.6). Catalysed by ribose 5-phosphate isomerase B: ywlF_1 (Pan189_24590), ywlF_2 (Pan189_27070).
Step 6: D-Ribose 5-phosphate + D-Xylulose 5-phosphate <=> Sedoheptulose 7-phosphate + D-Glyceraldehyde 3-phosphate. Reaction R01641.
Step 7: Sedoheptulose 7-phosphate + D-Glyceraldehyde 3-phosphate <=> D-Erythrose 4-phosphate + D-Fructose 6-phosphate (R08575, EC 2.2.1.2). Catalysed by transaldolase: tal (Pan189_06120).
Step 8: D-Erythrose 4-phosphate + D-Xylulose 5-phosphate <=> D-Fructose 6-phosphate + D-Glyceraldehyde 3-phosphate. Reaction R01067.
Step 9: D-Fructose 6-phosphate <=> alpha-D-Glucose 6-phosphate. alpha-D-Glucose 6-phosphate <=> D-Fructose 6-phosphate (R13199, EC 5.3.1.9). Catalysed by glucose-6-phosphate isomerase: pgi (Pan189_00350).
Step 10: alpha-D-Glucose 6-phosphate <=> beta-D-Glucose 6-phosphate (R02739, EC 5.3.1.9). Catalysed by glucose-6-phosphate isomerase: pgi.

Reductive citrate cycle (Arnon-Buchanan cycle) (module M00173, partly present)
Step 1: Acetyl-CoA <=> Pyruvate. Reaction R01196 or R10866.
Step 2: Pyruvate <=> Phosphoenolpyruvate. ATP + Pyruvate + Orthophosphate <=> AMP + Phosphoenolpyruvate + Diphosphate (R00206, EC 2.7.9.1). Catalysed by pyruvate, orthophosphate dikinase: ppdK (Pan189_11000).
Step 3: Phosphoenolpyruvate <=> Oxaloacetate. Reaction R00345 (ppc), as in step 1 of module M00168.
Alternative to steps 2-3: Pyruvate <=> Oxaloacetate. ATP + Pyruvate + HCO3- <=> ADP + Orthophosphate + Oxaloacetate (R00344, EC 6.4.1.1). Catalysed by pyruvate carboxylase: cfiB (Pan189_34350).
Step 4: Oxaloacetate <=> (S)-Malate. Reaction R00342 (mdh), as in step 2 of module M00168.
Step 5: (S)-Malate <=> Fumarate. (S)-Malate <=> Fumarate + H2O (R01082, EC 4.2.1.2). Catalysed by fumarate hydratase, class II: fumC (Pan189_29900).
Step 6: Fumarate <=> Succinate. Quinone + Succinate <=> Hydroquinone + Fumarate (R02164, EC 1.3.5.1). Catalysed by succinate dehydrogenase flavoprotein subunit: frdA (Pan189_35600); succinate dehydrogenase iron-sulfur subunit: frdB (Pan189_35610); succinate dehydrogenase cytochrome b subunit: Pan189_35590.
Step 7: Succinate <=> Succinyl-CoA. ATP + Succinate + CoA <=> ADP + Orthophosphate + Succinyl-CoA (R00405, EC 6.2.1.5). Catalysed by succinyl-CoA synthetase alpha subunit: sucD_2 (Pan189_38210); succinyl-CoA synthetase beta subunit: sucC (Pan189_38250).
Step 8: Succinyl-CoA <=> 2-Oxoglutarate. Reaction R01197.
Step 9: 2-Oxoglutarate <=> Isocitrate. Isocitrate + NADP+ <=> 2-Oxoglutarate + CO2 + NADPH + H+ (R00267, EC 1.1.1.42). Catalysed by isocitrate dehydrogenase: icd (Pan189_18000).
Step 10: Isocitrate <=> cis-Aconitate. Isocitrate <=> cis-Aconitate + H2O (R01900, EC 4.2.1.3). Catalysed by aconitate hydratase: acn (Pan189_28690).
Step 11: cis-Aconitate <=> Citrate. Citrate <=> cis-Aconitate + H2O (R01325, EC 4.2.1.3). Catalysed by aconitate hydratase: acn.
Step 12: Citrate <=> (3S)-Citryl-CoA. Reaction R01322.
Step 13: (3S)-Citryl-CoA <=> Oxaloacetate + Acetyl-CoA. Reaction R00354.

Reductive pentose phosphate cycle (Calvin cycle) (module M00165, partly present)
Step 1: CO2 + D-Ribulose 1,5-bisphosphate <=> 3-Phospho-D-glycerate. Reaction R00024.
Step 2: 3-Phospho-D-glycerate <=> 3-Phospho-D-glyceroyl phosphate. ATP + 3-Phospho-D-glycerate <=> ADP + 3-Phospho-D-glyceroyl phosphate (R01512, EC 2.7.2.3). Catalysed by phosphoglycerate kinase: pgk_tpi (Pan189_09220).
Step 3: 3-Phospho-D-glyceroyl phosphate <=> D-Glyceraldehyde 3-phosphate. D-Glyceraldehyde 3-phosphate + Orthophosphate + NAD+ <=> 3-Phospho-D-glyceroyl phosphate + NADH + H+ (R01061, EC 1.2.1.12). Catalysed by glyceraldehyde 3-phosphate dehydrogenase (phosphorylating): gapA (Pan189_22070).
Step 4: D-Glyceraldehyde 3-phosphate <=> Glycerone phosphate (R01015, EC 5.3.1.1). Catalysed by triosephosphate isomerase (TIM): Pan189_38660.
Step 5: D-Glyceraldehyde 3-phosphate + Glycerone phosphate <=> D-Fructose 1,6-bisphosphate. Reaction R01068 (fba), as in step 4 of module M00345.
Step 6: D-Fructose 1,6-bisphosphate <=> D-Fructose 6-phosphate. D-Fructose 1,6-bisphosphate + H2O <=> D-Fructose 6-phosphate + Orthophosphate (R00762, EC 3.1.3.11). Catalysed by fructose-1,6-bisphosphatase I: fbp (Pan189_06460).
Step 7: D-Fructose 6-phosphate + D-Glyceraldehyde 3-phosphate <=> D-Erythrose 4-phosphate + D-Xylulose 5-phosphate. Reaction R01067.
Step 8: D-Erythrose 4-phosphate + Glycerone phosphate <=> Sedoheptulose 1,7-bisphosphate. Sedoheptulose 1,7-bisphosphate <=> Glycerone phosphate + D-Erythrose 4-phosphate (R01829, EC 4.1.2.13). Catalysed by fructose-bisphosphate aldolase, class II: fba.
Step 9: From the product of step 7: D-Erythrose 4-phosphate + D-Fructose 6-phosphate <=> Sedoheptulose 7-phosphate + D-Glyceraldehyde 3-phosphate. Reaction R08575 (tal), as in step 7 of module M00004.
Step 10: From the product of step 8: Sedoheptulose 1,7-bisphosphate <=> Sedoheptulose 7-phosphate. Reaction R01845.
Step 11: Sedoheptulose 7-phosphate + D-Glyceraldehyde 3-phosphate <=> D-Ribose 5-phosphate + D-Xylulose 5-phosphate. Reaction R01641.
Step 12: D-Ribose 5-phosphate <=> D-Ribulose 5-phosphate. Reaction R01056 (ywlF_1, ywlF_2), as in step 5 of module M00004.
Step 13: From the product of step 11: D-Xylulose 5-phosphate <=> D-Ribulose 5-phosphate. Reaction R01529 (rpe), as in step 4 of module M00004.
Step 14: D-Ribulose 5-phosphate <=> D-Ribulose 1,5-bisphosphate. Reaction R01523.

Formaldehyde assimilation, serine pathway (module M00346, partly present)
Step 1: Glycine <=> L-Serine. 5,10-Methylenetetrahydrofolate + Glycine + H2O <=> Tetrahydrofolate + L-Serine (R00945, EC 2.1.2.1). Catalysed by glycine hydroxymethyltransferase: glyA (Pan189_35980).
Step 2: L-Serine <=> Hydroxypyruvate. Reaction R00588.
Step 3: Hydroxypyruvate <=> D-Glycerate. D-Glycerate + NAD+ <=> Hydroxypyruvate + NADH + H+ (R01388, EC 1.1.1.26). Catalysed by glyoxylate reductase: ghrB (Pan189_25290).
Step 4: D-Glycerate <=> 2-Phospho-D-glycerate. D-Glycerate + ATP <=> 2-Phospho-D-glycerate + ADP (R08572, EC 2.7.1.165). Catalysed by glycerate 2-kinase: ttuD (Pan189_24800).
Step 5: 2-Phospho-D-glycerate <=> Phosphoenolpyruvate. 2-Phospho-D-glycerate <=> Phosphoenolpyruvate + H2O (R00658, EC 4.2.1.11). Catalysed by enolase 1/2/3: eno (Pan189_06710).
Step 6: Phosphoenolpyruvate <=> Oxaloacetate. Reaction R00345 (ppc), as in step 1 of module M00168.
Step 7: Oxaloacetate <=> (S)-Malate. Reaction R00342 (mdh), as in step 2 of module M00168.
Step 8: (S)-Malate <=> L-Malyl-CoA. Reaction R01256.
Step 9: L-Malyl-CoA <=> Glyoxylate. Reaction R00473.
Step 10: Glyoxylate <=> Glycine. Reaction R00588.

Galacturonate degradation, bacteria, galacturonate => pyruvate + glyceraldehyde-3P (module M00631, partly present)
Step 1: D-Galacturonate <=> D-Tagaturonate (R01983, EC 5.3.1.12). Catalysed by glucuronate isomerase: Pan189_27220.
Step 2: D-Tagaturonate <=> D-Altronate. D-Altronate + NAD+ <=> D-Tagaturonate + NADH + H+ (R02555, EC 1.1.1.58). Catalysed by tagaturonate reductase: uxaB (Pan189_36720).
Step 3: D-Altronate <=> 2-Dehydro-3-deoxy-D-gluconate. D-Altronate <=> 2-Dehydro-3-deoxy-D-gluconate + H2O (R01540, EC 4.2.1.7). Catalysed by altronate hydrolase: uxaA (Pan189_36710).
Step 4: 2-Dehydro-3-deoxy-D-gluconate <=> 2-Dehydro-3-deoxy-6-phospho-D-gluconate. Reaction R01541.
Step 5: 2-Dehydro-3-deoxy-6-phospho-D-gluconate <=> Pyruvate + D-Glyceraldehyde 3-phosphate. 2-Dehydro-3-deoxy-6-phospho-D-gluconate <=> D-Glyceraldehyde 3-phosphate + Pyruvate (R05605, EC 4.1.2.14). Catalysed by 2-dehydro-3-deoxyphosphogluconate aldolase / (4S)-4-hydroxy-2-oxoglutarate aldolase: kdgA (Pan189_36730).

Further reactions
Acetyl-CoA <=> Malonyl-CoA. ATP + Acetyl-CoA + HCO3- <=> ADP + Orthophosphate + Malonyl-CoA (R00742, EC 6.4.1.2). Catalysed by acetyl-CoA carboxylase, biotin carboxylase subunit: accC (Pan189_15720); acetyl-CoA carboxylase carboxyl transferase subunit alpha: accA (Pan189_35450); acetyl-CoA carboxylase carboxyl transferase subunit beta: accD (Pan189_22100); acetyl-CoA carboxylase biotin carboxyl carrier protein: accB (Pan189_15730).
3-Hydroxypropionyl-CoA <=> Propenoyl-CoA. 3-Hydroxypropionyl-CoA <=> Propenoyl-CoA + H2O (R03045, EC 4.2.1.17). Catalysed by 3-hydroxyacyl-CoA dehydrogenase / enoyl-CoA hydratase / 3-hydroxybutyryl-CoA epimerase: fadJ (Pan189_01340).
Crotonoyl-CoA <=> (S)-3-Hydroxybutanoyl-CoA. (S)-3-Hydroxybutanoyl-CoA <=> Crotonoyl-CoA + H2O (R03026, EC 4.2.1.17). Catalysed by 3-hydroxyacyl-CoA dehydrogenase / enoyl-CoA hydratase / 3-hydroxybutyryl-CoA epimerase: fadJ.
(S)-3-Hydroxybutanoyl-CoA <=> Acetoacetyl-CoA. (S)-3-Hydroxybutanoyl-CoA + NAD+ <=> Acetoacetyl-CoA + NADH + H+ (R01975, EC 1.1.1.35). Catalysed by 3-hydroxyacyl-CoA dehydrogenase / enoyl-CoA hydratase / 3-hydroxybutyryl-CoA epimerase: fadJ.
Acetoacetyl-CoA <=> Acetyl-CoA. 2 Acetyl-CoA <=> CoA + Acetoacetyl-CoA (R00238, EC 2.3.1.16, 2.3.1.9). Catalysed by acetyl-CoA C-acetyltransferase: thlA (Pan189_01350).
Oxaloacetate + Acetyl-CoA <=> Citrate. Citrate + CoA <=> Acetyl-CoA + H2O + Oxaloacetate (R00351, EC 2.3.3.1, 2.3.3.5). Catalysed by citrate synthase: gltA (Pan189_16250), citZ (Pan189_18490).
Isocitrate <=> Oxalosuccinate. Isocitrate + NADP+ <=> Oxalosuccinate + NADPH + H+ (R01899, EC 1.1.1.42). Catalysed by isocitrate dehydrogenase: icd.
Oxalosuccinate <=> 2-Oxoglutarate. Oxalosuccinate <=> 2-Oxoglutarate + CO2 (R00268, EC 1.1.1.42). Catalysed by isocitrate dehydrogenase: icd.
2-Oxoglutarate <=> L-Glutamate. L-Glutamate + NADP+ + H2O <=> 2-Oxoglutarate + Ammonia + NADPH + H+ (R00248, EC 1.4.1.13, 1.4.1.3). Catalysed by glutamate dehydrogenase (NAD(P)+): gdhA (Pan189_36120); glutamate synthase (NADPH) small chain: gltB_1 (Pan189_39330).
(S)-2-Hydroxyglutarate <=> 2-Oxoglutarate. (S)-2-Hydroxyglutarate + Quinone <=> 2-Oxoglutarate + Hydroquinone (R12217, EC 1.1.5.13). Catalysed by (S)-2-hydroxyglutarate dehydrogenase: lhgO (Pan189_12950).
Phenylacetic acid <=> Phenylacetyl-CoA. ATP + Phenylacetic acid + CoA <=> AMP + Diphosphate + Phenylacetyl-CoA (R02539, EC 6.2.1.30). Catalysed by phenylacetate-CoA ligase: Pan189_39990.
5-Carboxy-2-pentenoyl-CoA <=> (3S)-3-Hydroxyadipyl-CoA. 5-Carboxy-2-pentenoyl-CoA + H2O <=> (3S)-3-Hydroxyadipyl-CoA (R06942, EC 4.2.1.17). Catalysed by 3-hydroxyacyl-CoA dehydrogenase / enoyl-CoA hydratase / 3-hydroxybutyryl-CoA epimerase: fadJ.
(3S)-3-Hydroxyadipyl-CoA <=> 3-Oxoadipyl-CoA. (3S)-3-Hydroxyadipyl-CoA + NAD+ <=> 3-Oxoadipyl-CoA + NADH + H+ (R06941, EC 1.1.1.35). Catalysed by 3-hydroxyacyl-CoA dehydrogenase / enoyl-CoA hydratase / 3-hydroxybutyryl-CoA epimerase: fadJ.
3-Oxoadipyl-CoA <=> Succinyl-CoA. Succinyl-CoA + Acetyl-CoA <=> CoA + 3-Oxoadipyl-CoA (R00829, EC 2.3.1.16). Catalysed by acetyl-CoA acyltransferase: thlA.
Formylmethanofuran <=> 5-Formyl-5,6,7,8-tetrahydromethanopterin. Formylmethanofuran + 5,6,7,8-Tetrahydromethanopterin <=> Methanofuran + 5-Formyl-5,6,7,8-tetrahydromethanopterin (R03390, EC 2.3.1.101). Catalysed by formylmethanofuran--tetrahydromethanopterin N-formyltransferase: fhcD (Pan189_26260).
5-Formyl-5,6,7,8-tetrahydromethanopterin <=> 5,10-Methenyltetrahydromethanopterin. 5,10-Methenyltetrahydromethanopterin + H2O <=> 5-Formyl-5,6,7,8-tetrahydromethanopterin + H+ (R03464, EC 3.5.4.27). Catalysed by methenyltetrahydromethanopterin cyclohydrolase: mch (Pan189_27040).
Acetate <=> Acetyl-CoA. ATP + Acetate + CoA <=> AMP + Diphosphate + Acetyl-CoA (R00235, EC 6.2.1.1). Catalysed by acetyl-CoA synthetase: acsA (Pan189_33940).
10-Formyltetrahydrofolate <=> 5,10-Methenyltetrahydrofolate. 5,10-Methenyltetrahydrofolate + H2O <=> 10-Formyltetrahydrofolate + H+ (R01655, EC 3.5.4.9). Catalysed by methylenetetrahydrofolate dehydrogenase (NADP+) / methenyltetrahydrofolate cyclohydrolase: folD (Pan189_21220).
5,10-Methenyltetrahydrofolate <=> 5,10-Methylenetetrahydrofolate. 5,10-Methylenetetrahydrofolate + NADP+ <=> 5,10-Methenyltetrahydrofolate + NADPH (R01220, EC 1.5.1.5). Catalysed by methylenetetrahydrofolate/methylenetetrahydromethanopterin dehydrogenase (NADP+): mtdA (Pan189_25060); methylenetetrahydrofolate dehydrogenase (NADP+) / methenyltetrahydrofolate cyclohydrolase: folD.
5,10-Methylenetetrahydrofolate <=> 5-Methyltetrahydrofolate. 5-Methyltetrahydrofolate + NAD+ <=> 5,10-Methylenetetrahydrofolate + NADH + H+ (R07168, EC 1.5.1.54). Catalysed by methylenetetrahydrofolate reductase (NADH): metF (Pan189_29960).
(2R)-O-Phospho-3-sulfolactate <=> (2R)-3-Sulfolactate. (2R)-O-Phospho-3-sulfolactate + H2O <=> (2R)-3-Sulfolactate + Orthophosphate (R05789, EC 3.1.3.71). Catalysed by 2-phosphosulfolactate phosphatase: comB (Pan189_23770).
(2R)-3-Sulfolactate <=> 3-Sulfopyruvate. (2R)-3-Sulfolactate + NAD+ <=> 3-Sulfopyruvate + NADH + H+ (R07136, EC 1.1.1.37). Catalysed by malate dehydrogenase: mdh.
L-Aspartate <=> 4-Phospho-L-aspartate. ATP + L-Aspartate <=> ADP + 4-Phospho-L-aspartate (R00480, EC 2.7.2.4). Catalysed by aspartate kinase: lysC (Pan189_23600).
4-Phospho-L-aspartate <=> L-Aspartate 4-semialdehyde. L-Aspartate 4-semialdehyde + Orthophosphate + NADP+ <=> 4-Phospho-L-aspartate + NADPH + H+ (R02291, EC 1.2.1.11). Catalysed by aspartate-semialdehyde dehydrogenase: asd (Pan189_23950).
3-Oxopropanoate <=> Acetyl-CoA. 3-Oxopropanoate + CoA + NAD+ <=> Acetyl-CoA + CO2 + NADH + H+ (R00705, EC 1.2.1.18, 1.2.1.27). Catalysed by malonate-semialdehyde dehydrogenase (acetylating) / methylmalonate-semialdehyde dehydrogenase: mmsA (Pan189_26440).
3-Oxopropanoate <=> Acetyl-CoA. 3-Oxopropanoate + CoA + NADP+ <=> Acetyl-CoA + CO2 + NADPH + H+ (R00706, EC 1.2.1.18). Catalysed by malonate-semialdehyde dehydrogenase (acetylating) / methylmalonate-semialdehyde dehydrogenase: mmsA.
